Transport in Saccharomyces cerevisiae S288C
Subsystem of Results_151015_negative_control_0.25_iMM904_NADcorrected_1127_FTHFLm_YPD (tlawrence3/Tasmanian-Devil), a genome-scale metabolic model of Saccharomyces cerevisiae S288C. It holds 18 reactions and 15 genes.
The model file names no subsystems; reactions are grouped by the subsystem or pathway that their identifiers have in BiGG, VMH, KEGG or MetaCyc, so a group may be only a fragment of its pathway.

1. L asparagine reversible transport via proton symport
   L_Asparagine [extracellular space] + H [extracellular space] <-> L_Asparagine [cytosol] + H [cytosol]
   Genes: GAP1 or AGP1 or GNP1 or DIP5

2. L aspartate reversible transport via proton symport
   L_Aspartate [extracellular space] + H [extracellular space] <-> L_Aspartate [cytosol] + H [cytosol]
   Genes: AGP3 or GAP1 or DIP5

3. R R  butanediol transport
   R R 2 3 Butanediol [cytosol] <-> R R 2 3 Butanediol [extracellular space]

4. Cytosine transport in via proton symport
   Cytosine [extracellular space] + H [extracellular space] -> Cytosine [cytosol] + H [cytosol]
   Genes: FCY2 or FCY21 or FCY22 or TPN1

5. Fumarate reversible transport via symport
   Fumarate [extracellular space] + H [extracellular space] <-> Fumarate [cytosol] + H [cytosol]

6. L glutamate transport via proton symport  reversible
   L_Glutamate [extracellular space] + H [extracellular space] <-> L_Glutamate [cytosol] + H [cytosol]
   Genes: AGP3 or STL1 or GAP1 or AGP1 or DIP5

7. L histidine reversible transport via proton symport
   H [extracellular space] + L_Histidine [extracellular space] <-> H [cytosol] + L_Histidine [cytosol]
   Genes: HIP1 or GAP1 or AGP1 or TAT1

8. Indoleacetaldehyde transport  extracellular
   Indole 3 acetaldehyde [cytosol] <-> Indole 3 acetaldehyde [extracellular space]

9. L isoleucine reversible transport via proton symport
   H [extracellular space] + L_Isoleucine [extracellular space] <-> H [cytosol] + L_Isoleucine [cytosol]
   Genes: TAT1 or GAP1 or AGP1 or BAP2 or BAP3

10. L leucine reversible transport via proton symport
   H [extracellular space] + L_Leucine [extracellular space] <-> H [cytosol] + L_Leucine [cytosol]
   Genes: TAT1 or GAP1 or AGP1 or BAP2 or BAP3 or GNP1

11. L malate reversible transport via proton symport
   H [extracellular space] + L_Malate [extracellular space] <-> H [cytosol] + L_Malate [cytosol]

12. L phenylalanine reversible transport via proton symport
   H [extracellular space] + L_Phenylalanine [extracellular space] <-> H [cytosol] + L_Phenylalanine [cytosol]
   Genes: GAP1 or AGP1 or TAT2 or BAP2 or BAP3

13. Riboflavin transport in via proton symport
   H [extracellular space] + Riboflavin [extracellular space] -> H [cytosol] + Riboflavin [cytosol]

14. L serine reversible transport via proton symport
   H [extracellular space] + L_Serine [extracellular space] <-> H [cytosol] + L_Serine [cytosol]
   Genes: AGP3 or AGP1 or GNP1 or GAP1 or DIP5

15. L threonine reversible transport via proton symport
   H [extracellular space] + L_Threonine [extracellular space] <-> H [cytosol] + L_Threonine [cytosol]
   Genes: GAP1 or TAT1 or AGP1 or GNP1

16. L tryptophan reversible transport via proton symport
   H [extracellular space] + L_Tryptophan [extracellular space] <-> H [cytosol] + L_Tryptophan [cytosol]
   Genes: TAT1 or GAP1 or TAT2 or BAP2 or BAP3

17. L tyrosine reversible transport via proton symport
   H [extracellular space] + L_Tyrosine [extracellular space] <-> H [cytosol] + L_Tyrosine [cytosol]
   Genes: TAT1 or GAP1 or AGP1 or BAP2 or TAT2 or BAP3 or AGP1

18. L valine reversible transport via proton symport
   H [extracellular space] + L_Valine [extracellular space] <-> H [cytosol] + L_Valine [cytosol]
   Genes: GAP1 or AGP1 or BAP3 or TAT1 or BAP2

Genes: GAP1, AGP1, GNP1, DIP5, AGP3, FCY2, FCY21, FCY22, TPN1, STL1, HIP1, TAT1, BAP2, BAP3, TAT2